Cardiolipin Biosynthesis CL(20:5(5Z,8Z,11Z,14Z,17Z)/18:1(9Z)/14:0/18:1(9Z)) (SMP0241067)

Organism: Homo sapiens
Category: Metabolite Pathway / Metabolic

Reactions among these elements:
1. Dihydroxyacetone phosphate + NADH => Glycerol 3-phosphate + NAD; enzyme: Glycerol-3-phosphate dehydrogenase [NAD(+)], cytoplasmic (GPD1)
2. Eicosapentaenoyl-CoA + Glycerol 3-phosphate => Coenzyme A + LysoPA(20:5(5Z,8Z,11Z,14Z,17Z)/0:0); enzyme: Glycerol-3-phosphate acyltransferase (GPAM)

Proteins:
Glycerol-3-phosphate dehydrogenase [NAD(+)], cytoplasmic (GPD1, P21695); 1-Acyl-sn-glycerol-3-phosphate acyltransferase epsilon (AGPAT5, Q9NUQ2); Phosphatidate cytidylyltransferase 2 (CDS2, O95674); CDP-diacylglycerol--glycerol-3-phosphate 3-phosphatidyltransferase, mitochondrial (PGS1, Q32NB8); Phosphatidylglycerophosphatase and protein-tyrosine phosphatase 1 (PTPMT1, Q8WUK0); Cardiolipin synthase (CRLS1, Q9UJA2); Glycerol-3-phosphate acyltransferase

Genes in the diagram:
GPAM

Metabolites:
CDP-DG(14:0/18:1(9Z)); Coenzyme A; Cytidine monophosphate; Cytidine triphosphate; Dihydroxyacetone phosphate; Eicosapentaenoyl-CoA; Glycerol 3-phosphate; Hydrogen Ion; LysoPA(20:5(5Z,8Z,11Z,14Z,17Z)/0:0); NAD; NADH; Oleoyl-CoA; PA(20:5(5Z,8Z,11Z,14Z,17Z)/18:1(9Z)); PG(16:0/16:0); Phosphate; Pyrophosphate; Water

Description:
Cardiolipin (CL) is an important component of the inner mitochondrial membrane where it constitutes about 20% of the total lipid composition. It is essential for the optimal function of numerous enzymes that are involved in mitochondrial energy metabolism (Wikipedia). Cardiolipin biosynthesis occurs mainly in the mitochondria, but there also exists an alternative synthesis route for CDP-diacylglycerol that takes place in the endoplasmic reticulum. This second route may supplement this pathway. All membrane-localized enzymes are coloured dark green in the image. First, dihydroxyacetone phosphate (or glycerone phosphate) from glycolysis is used by the cytosolic enzyme glycerol-3-phosphate dehydrogenase [NAD(+)] to synthesize sn-glycerol 3-phosphate. Second, the mitochondrial outer membrane enzyme glycerol-3-phosphate acyltransferase esterifies an acyl-group to the sn-1 position of sn-glycerol 3-phosphate to form 1-acyl-sn-glycerol 3-phosphate (lysophosphatidic acid or LPA). Third, the enzyme 1-acyl-sn-glycerol-3-phosphate acyltransferase converts LPA into phosphatidic acid (PA or 1,2-diacyl-sn-glycerol 3-phosphate) by esterifying an acyl-group to the sn-2 position of the glycerol backbone. PA is then transferred to the inner mitochondrial membrane to continue cardiolipin synthesis. Fourth, magnesium-dependent phosphatidate cytidylyltransferase catalyzes the conversion of PA into CDP-diacylglycerol. Fifth, CDP-diacylglycerol--glycerol-3-phosphate 3-phosphatidyltransferase synthesizes phosphatidylglycerophosphate (PGP). Sixth, phosphatidylglycerophosphatase and protein-tyrosine phosphatase dephosphorylates PGP to form phosphatidylglycerol (PG). Last, cardiolipin synthase catalyzes the synthesis of cardiolipin by transferring a phosphatidyl group from a second CDP-diacylglycerol to PG. It requires a divalent metal cation cofactor.

References:
PMID 16678169, PMID 21173190, PMID 22409430, PMID 18238778, PMID 24549054, PMID 7772607, PMID 14702039, PMID 17974005